TBepi2973_SEED_model (celawson87/reverseEcology): One carbon pool by folate
Organism: an organism or community that the file does not name
4 reactions and 3 genes.
The model file names no subsystems; reactions are grouped by the subsystem or pathway that their identifiers have in BiGG, VMH, KEGG or MetaCyc, so a group may be only a fragment of its pathway.

- NADP + 5-Methyltetrahydrofolate ⇌ H+ + 5-10-Methylenetetrahydrofolate + NADPH in the cytosol_0. 5-methyltetrahydrofolate:NADP+ oxidoreductase (EC 1.7.99.5), encoded by TBepi2973_CDS_1319.
- 5-Methyltetrahydrofolate + NAD ⇌ H+ + NADH + 5-10-Methylenetetrahydrofolate in the cytosol_0. 5-methyltetrahydrofolate:NAD+ oxidoreductase (EC 1.5.1.20), encoded by TBepi2973_CDS_1319.
- NADP + 5-10-Methylenetetrahydrofolate ⇌ 5-10-Methenyltetrahydrofolate + NADPH in the cytosol_0. 5,10-methylenetetrahydrofolate:NADP+ oxidoreductase (EC 1.5.1.5), encoded by (TBepi2973_CDS_1317 or TBepi2973_CDS_1703) and (TBepi2973_CDS_1317 or TBepi2973_CDS_1703).
- H2O + 5-10-Methenyltetrahydrofolate ⇌ 10-Formyltetrahydrofolate + H+ in the cytosol_0. 5,10-Methenyltetrahydrofolate 5-hydrolase(decyclizing) (EC 3.5.4.9), encoded by (TBepi2973_CDS_1317 or TBepi2973_CDS_1703) and (TBepi2973_CDS_1317 or TBepi2973_CDS_1703).